Fructose and mannose metabolism in Chlamydophila pneumoniae CWL029
Subsystem of Path2Models BMID000000141287, a genome-scale metabolic model of Chlamydophila pneumoniae CWL029. It holds 7 reactions and 10 genes.
The model assigns no subsystems; reactions are grouped by the KEGG pathway of their KEGG reaction, so a group may be only a fragment of its pathway. Arrows are two-way because the pipeline did not curate directions.

1. D-fructose-1,6-bisphosphate D-glyceraldehyde-3-phosphate-lyase (glycerone-phosphate-forming), EC 4.1.2.13
   D-fructofuranose 1,6-bisphosphate(4-) ⇌ D-glyceraldehyde 3-phosphate + glycerone phosphate  (intracellular)
   Genes: CPn0281 or MetaCyc_GHEY_295_MONOMER

2. D-glyceraldehyde-3-phosphate aldose-ketose-isomerase, EC 5.3.1.1
   glycerone phosphate ⇌ D-glyceraldehyde 3-phosphate  (intracellular)
   Genes: CPn1063 or MetaCyc_GHEY_1108_MONOMER

3. D-Fructose 1-phosphate D-glyceraldehyde-3-phosphate-lyase, EC 4.1.2.13
   D-glyceraldehyde + glycerone phosphate ⇌ D-fructofuranose 1-phosphate(2-)  (intracellular)
   Genes: CPn0281 or MetaCyc_GHEY_295_MONOMER

4. ATP:D-fructose-6-phosphate 1-phosphotransferase, EC 2.7.1.11
   H(+) + D-fructofuranose 1,6-bisphosphate(4-) + ADP ⇌ ATP + beta-D-fructofuranose 6-phosphate(2-)  (intracellular)
   Genes: CPn0208

5. diphosphate:D-fructose-6-phosphate 1-phosphotransferase, EC 2.7.1.90
   H(+) + D-fructofuranose 1,6-bisphosphate(4-) + phosphate ⇌ diphosphate(3-) + beta-D-fructofuranose 6-phosphate(2-)  (intracellular)
   Genes: CPn0160 or CPn0208 or MetaCyc_GHEY_167_MONOMER or MetaCyc_GHEY_216_MONOMER

6. D-Fructose-1,6-bisphosphate 1-phosphohydrolase, EC 3.1.3.11
   H2O + D-fructofuranose 1,6-bisphosphate(4-) ⇌ beta-D-fructofuranose 6-phosphate(2-) + phosphate  (intracellular)
   Genes: CPn0208

7. D-mannose 6-phosphate 1,6-phosphomutase, EC 5.4.2.8
   alpha-D-mannose 1-phosphate(2-) ⇌ D-mannopyranose 6-phosphate(2-)  (intracellular)
   Genes: CPn0056 or MetaCyc_GHEY_56_MONOMER

Genes: CPn0281, MetaCyc_GHEY_295_MONOMER, CPn1063, MetaCyc_GHEY_1108_MONOMER, CPn0208, CPn0056, MetaCyc_GHEY_56_MONOMER, CPn0160, MetaCyc_GHEY_167_MONOMER, MetaCyc_GHEY_216_MONOMER